palmitoyl ethanolamide biosynthesis in an organism or community that the file does not name
Subsystem of Oscillatoria-nigro-viridis (paromita98/RECONSTRUCTION-OF-GENOME-SCALE-METABOLIC-MODEL), a genome-scale metabolic model of an organism or community that the file does not name. It holds 21 reactions and 2 genes.

1. CDP-choline:1,2-diacyl-sn-glycerol cholinephosphotransferase (rxn05971_c0), EC 2.7.8.2, 2.7.8.16
   CDPcholine + 1,2-Diacyl-sn-glycerol -> H+ + CMP + Lecithin  (cytosol)
   Genes: NC_019729_1_2773506_2774414

2. Acyl-CoA:2-acyl-sn-glycerol-3-phosphate O-acyltransferase (rxn06141_c0), EC 2.3.1.51
   Acyl-CoA + 2-Acyl-sn-glycerol 3-phosphate -> H+ + CoA + 1,2-diacyl-sn-glycerol 3-phosphate  (cytosol)
   Genes: NC_019729_1_2947721_2947161

3. CDP-choline:1-alkyl-2-acetylglycerol cholinephosphotransferase (rxn06652_c0), EC 2.7.8.2, 2.7.8.16
   CDPcholine + 1-Alkyl-2-acetyl-sn-glycerol <-> H+ + CMP + 2-Acetyl-1-alkyl-sn-glycero-3-phosphocholine  (cytosol)
   Genes: NC_019729_1_2773506_2774414

4. CMP-N-trimethyl-2-aminoethylphosphonate:1,2-diacylglycerol cholinephosphotransferase (rxn06812_c0), EC 2.7.8.2, 2.7.8.16
   CMP-2-trimethylaminoethylphosphonate + 1,2-Diacyl-sn-glycerol <-> H+ + CMP + Diacylglyceryl-2-trimethylaminoethylphosphonate  (cytosol)
   Genes: NC_019729_1_2773506_2774414

5. rxn07266 (rxn07266_c0), EC 2.7.8.2, 2.7.8.16
   CDPcholine + 1-Alkyl-2-acylglycerol <-> H+ + CMP + 1-Radyl-2-acyl-sn-glycero-3-phosphocholine  (cytosol)
   Genes: NC_019729_1_2773506_2774414

6. 1-tetradecanoyl-sn-glycerol 3-phosphate O-acyltransferase (n-C12:0) (rxn08083_c0), EC 2.3.1.51
   H+ + Dodecanoyl-ACP + 1-dodecanoyl-sn-glycerol 3-phosphate -> ACP + 1,2-didodecanoyl-sn-glycerol 3-phosphate  (cytosol)
   Genes: NC_019729_1_2947721_2947161

7. 1-tetradecanoyl-sn-glycerol 3-phosphate O-acyltransferase (n-C14:0) (rxn08084_c0), EC 2.3.1.51
   H+ + Myristoyl-ACP + 1-tetradecanoyl-sn-glycerol 3-phosphate <-> ACP + 1,2-ditetradecanoyl-sn-glycerol 3-phosphate  (cytosol)
   Genes: NC_019729_1_2947721_2947161

8. 1-tetradec-7-enoyl-sn-glycerol 3-phosphate O-acyltransferase (n-C14:1) (rxn08085_c0), EC 2.3.1.51
   Tetradecenoyl-ACP + 1-tetradec-7-enoyl-sn-glycerol 3-phosphate -> ACP + 1,2-ditetradec-7-enoyl-sn-glycerol 3-phosphate  (cytosol)
   Genes: NC_019729_1_2947721_2947161

9. 1-hexadecanoyl-sn-glycerol 3-phosphate O-acyltransferase (n-C16:0) (rxn08086_c0), EC 2.3.1.51
   Palmitoyl-ACP + 1-hexadecanoyl-sn-glycerol 3-phosphate -> ACP + 1,2-dihexadecanoyl-sn-glycerol 3-phosphate  (cytosol)
   Genes: NC_019729_1_2947721_2947161

10. 1-hexadec-7-enoyl-sn-glycerol 3-phosphate O-acyltransferase (n-C16:1) (rxn08087_c0), EC 2.3.1.51
   Hexadecenoyl-ACP + 1-hexadec-9-enoyl-sn-glycerol 3-phosphate -> ACP + 1,2-dihexadec-9-enoyl-sn-glycerol 3-phosphate  (cytosol)
   Genes: NC_019729_1_2947721_2947161

11. 1-octadecanoyl-sn-glycerol 3-phosphate O-acyltransferase (n-C18:0) (rxn08088_c0), EC 2.3.1.51
   H+ + Octadecanoyl-ACP + 1-octadecanoyl-sn-glycerol 3-phosphate -> ACP + 1,2-dioctadecanoyl-sn-glycerol 3-phosphate  (cytosol)
   Genes: NC_019729_1_2947721_2947161

12. 1-octadec-7-enoyl-sn-glycerol 3-phosphate O-acyltransferase (n-C18:1) (rxn08089_c0), EC 2.3.1.51
   Octadecenoyl-ACP + 1-octadec-11-enoyl-sn-glycerol 3-phosphate -> ACP + 1,2-dioctadec-11-enoyl-sn-glycerol 3-phosphate  (cytosol)
   Genes: NC_019729_1_2947721_2947161

13. palmitoyl-1-acylglycerol-3-phosphate O-acyltransferase (rxn10211_c0), EC 2.3.1.51
   Palmitoyl-CoA + 1-hexadecanoyl-sn-glycerol 3-phosphate -> CoA + 1,2-dihexadecanoyl-sn-glycerol 3-phosphate  (cytosol)
   Genes: NC_019729_1_2947721_2947161

14. myristoyl-1-acylglycerol-3-phosphate O-acyltransferase (rxn10212_c0), EC 2.3.1.51
   H+ + Myristoyl-CoA + 1-tetradecanoyl-sn-glycerol 3-phosphate -> CoA + 1,2-ditetradecanoyl-sn-glycerol 3-phosphate  (cytosol)
   Genes: NC_019729_1_2947721_2947161

15. stearoyl-1-acylglycerol-3-phosphate O-acyltransferase (rxn10213_c0), EC 2.3.1.51
   H+ + strcoa + 1-octadecanoyl-sn-glycerol 3-phosphate -> CoA + 1,2-dioctadecanoyl-sn-glycerol 3-phosphate  (cytosol)
   Genes: NC_019729_1_2947721_2947161

16. isoheptadecanoyl-1-acylglycerol-3-phosphate O-acyltransferase (rxn10214_c0), EC 2.3.1.51
   fa11coa + 1-isoheptadecanoyl-sn-glycerol 3-phosphate -> H+ + CoA + 1,2-diisoheptadecanoyl-sn-glycerol 3-phosphate  (cytosol)
   Genes: NC_019729_1_2947721_2947161

17. anteisoheptadecanoyl-1-acylglycerol-3-phosphate O-acyltransferase (rxn10215_c0), EC 2.3.1.51
   fa12coa + 1-anteisoheptadecanoyl-sn-glycerol 3-phosphate -> H+ + CoA + 1,2-dianteisoheptadecanoyl-sn-glycerol 3-phosphate  (cytosol)
   Genes: NC_019729_1_2947721_2947161

18. isotetradecanoyl-1-acylglycerol-3-phosphate O-acyltransferase (rxn10216_c0), EC 2.3.1.51
   fa1coa + 1-isotetradecanoyl-sn-glycerol 3-phosphate -> H+ + CoA + 1,2-diisotetradecanoyl-sn-glycerol 3-phosphate  (cytosol)
   Genes: NC_019729_1_2947721_2947161

19. isopentadecanoyl-1-acylglycerol-3-phosphate O-acyltransferase (rxn10217_c0), EC 2.3.1.51
   fa3coa + 1-isopentadecanoyl-sn-glycerol 3-phosphate -> H+ + CoA + 1,2-diisopentadecanoyl-sn-glycerol 3-phosphate  (cytosol)
   Genes: NC_019729_1_2947721_2947161

20. anteisopentadecanoyl-1-acylglycerol-3-phosphate O-acyltransferase (rxn10218_c0), EC 2.3.1.51
   fa4coa + 1-anteisopentadecanoyl-sn-glycerol 3-phosphate -> H+ + CoA + 1,2-dianteisopentadecanoyl-sn-glycerol 3-phosphate  (cytosol)
   Genes: NC_019729_1_2947721_2947161

21. isohexadecanoyl-1-acylglycerol-3-phosphate O-acyltransferase (rxn10219_c0), EC 2.3.1.51
   fa6coa + 1-isohexadecanoyl-sn-glycerol 3-phosphate -> H+ + CoA + 1,2-diisohexadecanoyl-sn-glycerol 3-phosphate  (cytosol)
   Genes: NC_019729_1_2947721_2947161